Path2Models BMID000000141110: Tryptophan metabolism
Organism: Laribacter hongkongensis (strain HLHK9)
13 reactions and 16 genes.
The model assigns no subsystems; reactions are grouped by the KEGG pathway of their KEGG reaction, so a group may be only a fragment of its pathway. Arrows are two-way because the pipeline did not curate directions.

reaction | equation | compartment | EC | gene rule | PMID
Acetyl-CoA:acetyl-CoA C-acetyltransferase | CoA + acetoacetyl-CoA(4-) <-> 2 acetyl-CoA(4-) | intracellular | 2.3.1.16, 2.3.1.9 | LHK_00206 or LHK_00988 or LHK_01112 | -
R02670 | 2 H(+) + 2 hydrogen peroxide + 2 superoxide + Cinnavalininate <-> 2 3-hydroxyanthranilate + 4 dioxygen | intracellular | 1.11.1.21, 1.11.1.6 | LHK_01264 or LHK_01300 or LHK_02436 | -
L-tryptophan:oxygen 2-oxidoreductase (decarboxylating) | dioxygen + L-tryptophan zwitterion <-> CO(2) + H2O + indole-3-acetamide | intracellular | 1.13.12.3 | - | -
Glutaryl-CoA:(acceptor) 2,3-oxidoreductase (decarboxylating) | CO(2) + crotonoyl-CoA(4-) + a reduced electron-transfer flavoprotein <-> Electron-transferring flavoprotein + glutaryl-CoA(5-) | intracellular | 1.3.8.6, 1.3.99.7 | LHK_02894 | -
2-oxoadipate dehydrogenase complex | CoA + 2-oxoadipate(2-) + NAD(+) <-> NADH(2-) + CO(2) + glutaryl-CoA(5-) | intracellular | 1.2.1.52, 1.2.4.2, 1.8.1.4, 2.3.1.61 | LHK_02416 | -
(S)-3-Hydroxybutanoyl-CoA:NAD+ oxidoreductase | H(+) + NADH(2-) + acetoacetyl-CoA(4-) <-> (S)-3-hydroxybutanoyl-CoA(4-) + NAD(+) | intracellular | 1.1.1.157, 1.1.1.211, 1.1.1.35 | LHK_01609 or LHK_00208 or LHK_00989 | -
(S)-3-Hydroxybutanoyl-CoA hydro-lyase | H2O + crotonoyl-CoA(4-) <-> (S)-3-hydroxybutanoyl-CoA(4-) | intracellular | 4.2.1.-, 4.2.1.116, 4.2.1.17, 4.2.1.55 | MetaCyc_GHO5_1017_MONOMER | -
Indole-3-acetaldehyde:NAD+ oxidoreductase | H2O + indole-3-acetaldehyde + NAD(+) <-> 2 H(+) + NADH(2-) + indole-3-acetate | intracellular | 1.2.1.3 | MetaCyc_GHO5_2333_MONOMER | -
3-Indoleacetonitrile aminohydrolase | H(+) + indole-3-acetonitrile + 2 H2O <-> H(+) + NH4(+) + indole-3-acetate | intracellular | 3.5.5.1 | LHK_02142 or MetaCyc_GHO5_2172_MONOMER | -
Indole-3-acetamide amidohydrolase | H2O + indole-3-acetamide <-> NH4(+) + indole-3-acetate | intracellular | 3.5.1.4 | MetaCyc_GHO5_865_MONOMER | -
5-Hydroxyindoleacetaldehyde:NAD+ oxidoreductase | 2 H(+) + NADH(2-) + (5-hydroxyindol-3-yl)acetate <-> (5-hydroxyindol-3-yl)acetaldehyde + H2O + NAD(+) | intracellular | 1.2.1.3 | MetaCyc_GHO5_2333_MONOMER | -
Indole-3-acetamide hydro-lyase | indole-3-acetamide <-> indole-3-acetonitrile + H2O | intracellular | 4.2.1.84 | MetaCyc_GHO5_2172_MONOMER | -
R04293 | H2O + quinolinate(2-) <-> cis,cis-2-amino-3-(3-oxoprop-1-enyl)but-2-enedioate | intracellular | - | - | -

Genes: LHK_01609, LHK_00208, LHK_00989, LHK_00206, LHK_00988, LHK_01112, LHK_02894, LHK_01264, LHK_01300, LHK_02436, LHK_02416, LHK_02142, MetaCyc_GHO5_2172_MONOMER, MetaCyc_GHO5_865_MONOMER, MetaCyc_GHO5_2333_MONOMER, MetaCyc_GHO5_1017_MONOMER